AGORA2 Streptococcus mutans TCI 85: Cell wall biosynthesis
Organism: Streptococcus mutans TCI 85
60 reactions and 34 genes.

1. R07384
   CMP + 2 H+ + Plasmenylethanolamine <=> 1-Alkenyl-2-acylglycerol + CDP-ethanolamine(1-)  (cytosol)
   Genes: K5G_RS0102035 or WP_002262090.1

2. CDP-glycerol polyglycerophosphate glycerophosphotransferase
   N-Acetyl-beta-D-mannosaminyl-1,4-N-acetyl-D- glucosaminyldiphosphoundecaprenol + 45 CDPglycerol <=> 45 CMP + 45 H+ + Prenol-45n teichoic acid  (cytosol)

3. D-alanine-polyphosphoribitol ligase
   45 D-alanine + 45 ATP + Prenol-45n teichoic acid => 45 AMP + 45 H2O + 45 Diphosphate + Prenol-45n teichoic acid-alanine substituted  (cytosol)
   Genes: K5G_RS0107675 and K5G_RS0107665 and (K5G_RS0107670 or dltC) and K5G_RS0107680

4. Teichoic acid D-alanine substituted export
   Peptidoglycan polymer (n-1 subunits) + Prenol-45n teichoic acid-alanine substituted <=> glycerol teichoic acid (n=45), linked, D-ala substituted + Undecaprenyl phosphate  (cytosol)

5. UDP-N-acetylglucosamine:undecaprenylphosphate N-acetylglucosamine -1-phosphate transferase, EC 2.7.8.33
   UDP-N-acetyl-alpha-D-glucosamine(2-) + Undecaprenyl phosphate => UMP + Undecaprenyl diphospho N-acetyl-glucosamine  (cytosol)
   Genes: K5G_RS0101060

6. Minor teichoic acid synthesis (n=30)
   H2O + 30 UDP-N-acetyl-D-galactosamine(2-) + 30 UDPglucose <=> minor teichoic acid (acetylgalactosamine glucose phosphate, n=30) + 30 UDP + 30 UMP  (cytosol)

7. phospho-N-acetylmuramoyl-pentapeptide-transferase (gamma-glutamate), EC 2.7.8.13
   UDP-N-acetylmuramoyl-L-alanyl-gamma-D-glutamyl-L-lysyl-D-alanyl-D-alanine + Undecaprenyl phosphate => Undecaprenyl-diphospho-N-acetylmuramoyl-L-alanyl-gamma-D-glutamyl-L-lysyl-D-alanyl-D-alanine + UMP  (cytosol)
   Genes: WP_002262090.1 or K5G_RS0102035

8. UDP-N-acetylglucosamine-N-acetylmuramyl-(pentapeptide)pyrophosphoryl-undecaprenol N-acetylglucosamine transferase, EC 2.4.1.227
   Undecaprenyl-diphospho-N-acetylmuramoyl-L-alanyl-gamma-D-glutamyl-L-lysyl-D-alanyl-D-alanine + UDP-N-acetyl-alpha-D-glucosamine(2-) => H+ + Undecaprenyl-diphospho-N-acetylmuramoyl-(N-acetylglucosamine)-L-alanyl-gamma-D-glutamyl-L-lysyl-D-alanyl-D-alanine + UDP  (cytosol)
   Genes: WP_002266313.1 or K5G_RS0102470

9. glutamine synthetase (uaaGgla), EC 6.3.1.2
   ATP + Ammonium + Undecaprenyl-diphospho-N-acetylmuramoyl-(N-acetylglucosamine)-L-alanyl-gamma-D-glutamyl-L-lysyl-D-alanyl-D-alanine => ADP + H+ + phosphate + Undecaprenyl-diphospho-N-acetylmuramoyl-(N-acetylglucosamine)-L-alanyl-D-isoglutaminyl-L-lysyl-D-alanyl-D-alanine  (cytosol)
   Genes: K5G_RS0101615

10. phospho-N-acetylmuramoyl-pentapeptide-transferase (meso-2,6-diaminopimelate), EC 2.7.8.13
   Undecaprenyl phosphate + UDP-N-acetylmuramoyl-L-alanyl-D-glutamyl-meso-2,6-diaminopimeloyl-D-alanyl-D-alanine => Undecaprenyl-diphospho-N-acetylmuramoyl-L-alanyl-D-glutamyl-meso-2,6-diaminopimeloyl-D-alanyl-D-alanine + UMP  (cytosol)
   Genes: K5G_RS0102035 or WP_002262090.1

11. UDP-N-acetylglucosamine-N-acetylmuramyl-(pentapeptide)pyrophosphoryl-undecaprenol N-acetylglucosamine transferase, EC 2.4.1.227
   UDP-N-acetyl-alpha-D-glucosamine(2-) + Undecaprenyl-diphospho-N-acetylmuramoyl-L-alanyl-D-glutamyl-meso-2,6-diaminopimeloyl-D-alanyl-D-alanine => H+ + Undecaprenyl-diphospho-N-acetylmuramoyl-(N-acetylglucosamine)-L-ala-D-glu-meso-2,6-diaminopimeloyl-D-ala-D-ala + UDP  (cytosol)
   Genes: K5G_RS0102470 or WP_002266313.1

12. glutamine synthetase (uaagmda), EC 6.3.1.2
   ATP + Ammonium + Undecaprenyl-diphospho-N-acetylmuramoyl-(N-acetylglucosamine)-L-ala-D-glu-meso-2,6-diaminopimeloyl-D-ala-D-ala => ADP + H+ + phosphate + Undecaprenyl-diphospho-N-acetylmuramoyl-(N-acetylglucosamine)-L-alanyl-D-glutaminyl-meso-2,6-diaminopimeloyl-D-alanyl-D-alanine  (cytosol)
   Genes: K5G_RS0101615

13. Peptidoglycan subunit synthesis
   Peptidoglycan polymer (n-1 subunits) + H+ + Undecaprenyl-diphospho-N-acetylmuramoyl-(N-acetylglucosamine)-L-ala-D-glu-meso-2,6-diaminopimeloyl-D-ala-D-ala => Peptidoglycan polymer (n subunits) + CO2 + Undecaprenyl diphosphate  (cytosol)
   Genes: K5G_RS0102090 or K5G_RS0108940 or K5G_RS0108750

14. undecaprenyl-diphosphatase, EC 3.6.1.27
   H2O + Undecaprenyl diphosphate => H+ + phosphate + Undecaprenyl phosphate  (cytosol)
   Genes: K5G_RS0101050 or WP_002262750.1

15. Teichoic acid glucose substituted export
   Peptidoglycan polymer (n-1 subunits) + Prenol-45n teichoic acid-glucose substituted <=> glycerol teichoic acid (n=45), linked, glucose substituted + Undecaprenyl phosphate  (cytosol)

16. Teichoic acid unsubstituted export
   Peptidoglycan polymer (n-1 subunits) + Prenol-45n teichoic acid <=> glycerol teichoic acid (n=45), linked, unsubstituted + Undecaprenyl phosphate  (cytosol)

17. Polyglycerol-phosphate alpha-glucosyltransferase
   Prenol-45n teichoic acid + 45 UDPglucose <=> 45 H+ + Prenol-45n teichoic acid-glucose substituted + 45 UDP  (cytosol)

18. Ethanolamine ammonia-lyase, EC 4.3.1.7
   Ethanolamine => Acetaldehyde + Ammonium  (cytosol)
   Genes: K5G_RS0100300 or WP_002263398.1

19. glucosamine-1-phosphate N-acetyltransferase, EC 2.3.1.157
   Acetyl-CoA + D-Glucosamine 1-phosphate => N-Acetyl-D-glucosamine 1-phosphate + CoA + H+  (cytosol)
   Genes: K5G_RS0107410 and K5G_RS0107410

20. glutamine synthetase (uaaAgld), EC 6.3.1.2
   ATP + Ammonium + Undecaprenyl-diphospho-N-acetylmuramoyl-(N-acetylglucosamine)-L-alanyl-D-glutamyl-L-lysyl-D-alanyl-D-alanine => ADP + H+ + phosphate + Undecaprenyl-diphospho-N-acetylmuramoyl-(N-acetylglucosamine)-L-alanyl-D-glutaminyl-L-lysyl-D-alanyl-D-alanine  (cytosol)
   Genes: K5G_RS0101615

21. Hexadecanoyl(palmitoyl)-glycerol-3-phosphate O-acyltransferase
   Glycerol 3-phosphate + fa6coa,Iso-C16:0 CoA Isohexadecanoyl-CoA <=> 1-hexadecanoyl-sn-glycerol 3-phosphate + CoA  (cytosol)
   Genes: WP_002263268.1 or (K5G_RS0105500 and K5G_RS0100155)

22. isoheptadecanoyl-UDP-glucosyltransferase (monoglucosyl)
   1,2-Diisoheptadecanoyl-sn-glycerol + UDPglucose <=> H+ + Monoglucosyl-1,2 diisoheptadecanoylglycerol + UDP  (cytosol)

23. isoheptadecanoyl-UDP-glucosyltransferase (diglucosyl)
   Monoglucosyl-1,2 diisoheptadecanoylglycerol + UDPglucose <=> Diglucosyl-1,2 diisoheptadecanoylglycerol + H+ + UDP  (cytosol)

24. isoheptadecanoyl-lipoteichoic acid synthesis (n=24), linked, unsubstituted, EC 2.7.8.12
   24 CDPglycerol + Diglucosyl-1,2 diisoheptadecanoylglycerol <=> 24 CMP + 24 H+ + Isoheptadecanoyllipoteichoic acid (n=24), linked, unsubstituted  (cytosol)

25. Isoheptadecanoyl-lipoteichoic acid synthesis n=24 linked glucose substituted
   Isoheptadecanoyllipoteichoic acid (n=24), linked, unsubstituted + 24 UDPglucose <=> 24 H+ + Isoheptadecanoyllipoteichoic acid (n=24), linked, glucose substituted + 24 UDP  (cytosol)

26. Isoheptadecanoyl-lipoteichoic acid synthesis n=24 unlinked D-alanine substituted
   24 D-alanine + 24 ATP + Isoheptadecanoyllipoteichoic acid (n=24), linked, unsubstituted => 24 AMP + 24 H2O + Isoheptadecanoyllipoteichoic acid (n=24), linked, D-alanine substituted + 24 Diphosphate  (cytosol)
   Genes: K5G_RS0107665

27. isoheptadecanoyl-lipoteichoic acid synthesis (n=24), linked, N-acetylglucosamine substituted, EC 2.7.8.-
   Isoheptadecanoyllipoteichoic acid (n=24), linked, unsubstituted + 24 UDP-N-acetyl-alpha-D-glucosamine(2-) <=> 24 H+ + Isoheptadecanoyllipoteichoic acid (n=24), linked, N-acetyl-D-glucosamine + 24 UDP  (cytosol)
   Genes: K5G_RS0101060

28. phosphoglucosamine mutase, EC 5.4.2.10
   D-Glucosamine 1-phosphate <=> D-Glucosamine 6-phosphate  (cytosol)
   Genes: K5G_RS0106475 or WP_002263114.1

29. Stearoyl-glycerol-3-phosphate O-acyltransferase
   Glycerol 3-phosphate + Stearoyl-CoA (n-C18:0CoA) => 1-octadecanoyl-sn-glycerol 3-phosphate + CoA  (cytosol)
   Genes: WP_002263268.1 or (K5G_RS0100155 and K5G_RS0105500)

30. Stearoyl-UDP-glucosyltransferase monoglucosyl
   1,2-Diacyl-sn-glycerol (dioctadecanoyl, n-C18:0) + UDPglucose => H+ + Monoglucosyl-1,2 distearoylglycerol + UDP  (cytosol)

31. Stearoyl-UDP-glucosyltransferase diglucosyl
   Monoglucosyl-1,2 distearoylglycerol + UDPglucose => Diglucosyl-1,2 distearoylglycerol + H+ + UDP  (cytosol)

32. stearoyl-lipoteichoic acid synthesis (n=24), linked, unsubstituted, EC 2.7.8.12
   24 CDPglycerol + Diglucosyl-1,2 distearoylglycerol <=> 24 CMP + 24 H+ + Stearoyllipoteichoic acid (n=24), linked, unsubstituted  (cytosol)

33. Stearoyl-lipoteichoic acsd synthesis n=24 linked glucose substituted
   Stearoyllipoteichoic acid (n=24), linked, unsubstituted + 24 UDPglucose <=> 24 H+ + Stearoyllipoteichoic acid (n=24), linked, glucose substituted + 24 UDP  (cytosol)

34. Stearoyl-lipoteichoic acid synthesis n=24 unlinked D-alanine substituted
   24 D-alanine + 24 ATP + Stearoyllipoteichoic acid (n=24), linked, unsubstituted => 24 AMP + 24 H2O + 24 Diphosphate + Stearoyllipoteichoic acid (n=24), linked, D-alanine substituted  (cytosol)
   Genes: K5G_RS0107665

35. stearoyl-lipoteichoic acid synthesis (n=24), linked, N-acetylglucosamine substituted, EC 2.7.8.-
   Stearoyllipoteichoic acid (n=24), linked, unsubstituted + 24 UDP-N-acetyl-alpha-D-glucosamine(2-) <=> 24 H+ + Stearoyllipoteichoic acid (n=24), linked, N-acetyl-D-glucosamine + 24 UDP  (cytosol)
   Genes: K5G_RS0101060

36. Tetradecanoyl-CoA(myristoyl)-glycerol-3-phosphate O-acyltransferase
   Glycerol 3-phosphate + Tetradecanoyl-CoA (n-C14:0CoA) <=> 1-tetradecanoyl-sn-glycerol 3-phosphate + CoA  (cytosol)
   Genes: WP_002263268.1 or (K5G_RS0105500 and K5G_RS0100155)

37. DTDP-4-Dehydrorhamnose 3, 5-Epimerase, EC 5.1.3.13
   dTDP-4-dehydro-6-deoxy-alpha-D-glucose(2-) => dTDP-4-dehydro-6-deoxy-L-mannose(2-)  (cytosol)
   Genes: WP_002263085.1 or K5G_RS0106620

38. anteisoheptadecanoyl-lipoteichoic acid synthesis (n=24), linked, unsubstituted, EC 2.7.8.12
   24 CDPglycerol + Diglucosyl-1,2 dianteisoheptadecanoylglycerol <=> Anteisoheptadecanoyllipoteichoic acid (n=24), linked, unsubstituted + 24 CMP + 24 H+  (cytosol)

39. Anteisoheptadecanoyl-lipoteichoic acid synthesis n=24 linked glucose substituted
   Anteisoheptadecanoyllipoteichoic acid (n=24), linked, unsubstituted + 24 UDPglucose <=> Anteisoheptadecanoyllipoteichoic acid (n=24), linked, glucose substituted + 24 H+ + 24 UDP  (cytosol)

40. Anteisoheptadecanoyl-lipoteichoic acid synthesis n=24 unlinked D-alanine substituted
   Anteisoheptadecanoyllipoteichoic acid (n=24), linked, unsubstituted + 24 D-alanine + 24 ATP => Anteisoheptadecanoyllipoteichoic acid (n=24), linked, D-alanine substituted + 24 AMP + 24 H2O + 24 Diphosphate  (cytosol)
   Genes: K5G_RS0107665

41. anteisoheptadecanoyl-lipoteichoic acid synthesis (n=24), linked, N-acetylglucosamine substituted, EC 2.7.8.-
   Anteisoheptadecanoyllipoteichoic acid (n=24), linked, unsubstituted + 24 UDP-N-acetyl-alpha-D-glucosamine(2-) <=> Anteisoheptadecanoyllipoteichoic acid (n=24), linked, N-acetyl-D-glucosamine + 24 H+ + 24 UDP  (cytosol)
   Genes: K5G_RS0101060

42. Myristoyl-lipoteichoic acid synthesis n=24 unlinked D-alanine substituted
   24 D-alanine + 24 ATP + Myristoyllipoteichoic acid (n=24), linked, unsubstituted => 24 AMP + 24 H2O + Myristoyllipoteichoic acid (n=24), linked, D-alanine substituted + 24 Diphosphate  (cytosol)
   Genes: K5G_RS0107665

43. Palmitoyl-lipoteichoic acid synthesis n=24 unlinked D-alanine substituted
   24 D-alanine + 24 ATP + Palmitoyllipoteichoic acid (n=24), linked, unsubstituted => 24 AMP + 24 H2O + Palmitoyllipoteichoic acid (n=24), linked, D-alanine substituted + 24 Diphosphate  (cytosol)
   Genes: K5G_RS0107665

44. Anteisopentadecanoyl-lipoteichoic acid synthesis n=24 unlinked D-alanine substituted
   Anteisopentadecanoyllipoteichoic acid (n=24), linked, unsubstituted + 24 D-alanine + 24 ATP => Anteisopentadecanoyllipoteichoic acid (n=24), linked, D-alanine substituted + 24 AMP + 24 H2O + 24 Diphosphate  (cytosol)
   Genes: K5G_RS0107665

45. Isotetradecanoyl-lipoteichoic acid synthesis n=24 unlinked D-alanine substituted
   24 D-alanine + 24 ATP + Isotetradecanoyllipoteichoic acid (n=24), linked, unsubstituted => 24 AMP + 24 H2O + Isotetradecanoyllipoteichoic acid (n=24), linked, D-alanine substituted + 24 Diphosphate  (cytosol)
   Genes: K5G_RS0107665

46. Isopentadecanoyl-lipoteichoic acid synthesis n=24 unlinked D-alanine substituted
   24 D-alanine + 24 ATP + Isopentadecanoyllipoteichoic acid (n=24), linked, unsubstituted => 24 AMP + 24 H2O + Isopentadecanoyllipoteichoic acid (n=24), linked, D-alanine substituted + 24 Diphosphate  (cytosol)
   Genes: K5G_RS0107665

47. Isohexadecanoyl-lipoteichoic acid synthesis n=24 unlinked D-alanine substituted
   24 D-alanine + 24 ATP + Isohexadecanoyllipoteichoic acid (n=24), linked, unsubstituted => 24 AMP + 24 H2O + Isohexadecanoyllipoteichoic acid (n=24), linked, D-alanine substituted + 24 Diphosphate  (cytosol)
   Genes: K5G_RS0107665

48. myristoyl-lipoteichoic acid synthesis (n=24), linked, N-acetylglucosamine substituted, EC 2.7.8.-
   Myristoyllipoteichoic acid (n=24), linked, unsubstituted + 24 UDP-N-acetyl-alpha-D-glucosamine(2-) <=> 24 H+ + Myristoyllipoteichoic acid (n=24), linked, N-acetyl-D-glucosamine + 24 UDP  (cytosol)
   Genes: K5G_RS0101060

49. palmitoyl-lipoteichoic acid synthesis (n=24), linked, N-acetylglucosamine substituted, EC 2.7.8.-
   Palmitoyllipoteichoic acid (n=24), linked, unsubstituted + 24 UDP-N-acetyl-alpha-D-glucosamine(2-) <=> 24 H+ + Palmitoyllipoteichoic acid (n=24), linked, N-acetyl-D-glucosamine + 24 UDP  (cytosol)
   Genes: K5G_RS0101060

50. anteisopentadecanoyl-lipoteichoic acid synthesis (n=24), linked, N-acetylglucosamine substituted, EC 2.7.8.-
   Anteisopentadecanoyllipoteichoic acid (n=24), linked, unsubstituted + 24 UDP-N-acetyl-alpha-D-glucosamine(2-) <=> Anteisopentadecanoyllipoteichoic acid (n=24), linked, N-acetyl-D-glucosamine + 24 H+ + 24 UDP  (cytosol)
   Genes: K5G_RS0101060

51. isotetradecanoyl-lipoteichoic acid synthesis (n=24), linked, N-acetylglucosamine substituted, EC 2.7.8.-
   Isotetradecanoyllipoteichoic acid (n=24), linked, unsubstituted + 24 UDP-N-acetyl-alpha-D-glucosamine(2-) <=> 24 H+ + Isotetradecanoyllipoteichoic acid (n=24), linked, N-acetyl-D-glucosamine + 24 UDP  (cytosol)
   Genes: K5G_RS0101060

52. isopentadecanoyl-lipoteichoic acid synthesis (n=24), linked, N-acetylglucosamine substituted, EC 2.7.8.-
   Isopentadecanoyllipoteichoic acid (n=24), linked, unsubstituted + 24 UDP-N-acetyl-alpha-D-glucosamine(2-) <=> 24 H+ + Isopentadecanoyllipoteichoic acid (n=24), linked, N-acetyl-D-glucosamine + 24 UDP  (cytosol)
   Genes: K5G_RS0101060

53. isohexadecanoyl-lipoteichoic acid synthesis (n=24), linked, N-acetylglucosamine substituted, EC 2.7.8.-
   Isohexadecanoyllipoteichoic acid (n=24), linked, unsubstituted + 24 UDP-N-acetyl-alpha-D-glucosamine(2-) <=> 24 H+ + Isohexadecanoyllipoteichoic acid (n=24), linked, N-acetyl-D-glucosamine + 24 UDP  (cytosol)
   Genes: K5G_RS0101060

54. UDP-N-acetylenolpyruvoylglucosamine reductase, EC 1.1.1.158
   H+ + NADPH + UDP-N-acetyl-3-O-(1-carboxyvinyl)-D-glucosamine => NADP+ + UDP-N-acetylmuramate  (cytosol)
   Genes: K5G_RS0104350 or WP_002279647.1

55. UDP-N-acetylmuramoyl-L-alanine synthetase, EC 6.3.2.8
   L-alanine + ATP + UDP-N-acetylmuramate => ADP + H+ + phosphate + UDP-N-acetylmuramoyl-L-alanine  (cytosol)
   Genes: K5G_RS0107860

56. UDP-N-acetylmuramoyl-L-alanyl-D-glutamate synthetase, EC 6.3.2.9
   ATP + D-Glutamate + UDP-N-acetylmuramoyl-L-alanine => ADP + H+ + phosphate + UDP-N-acetylmuramoyl-L-alanyl-D-glutamate  (cytosol)
   Genes: WP_002290059.1 or K5G_RS0102465

57. UDP-N-acetylmuramoyl-L-alanyl-D-glutamate:L-lysine ligase
   ATP + L-lysine + UDP-N-acetylmuramoyl-L-alanyl-D-glutamate <=> ADP + H+ + phosphate + UDP-N-acetylmuramoyl-L-alanyl-alpha-D-glutamyl-L-lysine  (cytosol)
   Genes: K5G_RS0101385 or WP_002268013.1

58. UDP-N-acetylmuramoyl-L-alanyl-D-glutamyl-meso-2,6-diaminopimelate synthetase, EC 6.3.2.13
   meso-2,6-Diaminoheptanedioate + ATP + UDP-N-acetylmuramoyl-L-alanyl-D-glutamate => ADP + H+ + phosphate + UDP-N-acetylmuramoyl-L-alanyl-D-gamma-glutamyl-meso-2,6-diaminopimelate  (cytosol)

59. UDP-N-acetylmuramoyl-L-alanyl-D-glutamyl-meso-2,6-diaminopimeloyl-D-alanyl-D-alanine synthetase, EC 6.3.2.15
   D-Alanyl-D-alanine + ATP + UDP-N-acetylmuramoyl-L-alanyl-D-gamma-glutamyl-meso-2,6-diaminopimelate => ADP + H+ + phosphate + UDP-N-acetylmuramoyl-L-alanyl-D-glutamyl-meso-2,6-diaminopimeloyl-D-alanyl-D-alanine  (cytosol)

60. Undecaprenyl diphosphate synthase, EC 2.5.1.31
   Farnesyl diphosphate + 8 Isopentenyl diphosphate => 8 Diphosphate + Undecaprenyl diphosphate  (cytosol)
   Genes: K5G_RS0108015